Reactions with no subsystem in an organism or community that the file does not name (part 2 of 2)
Subsystem of MGYG000317366.gff (ParkinsonLab/ChickenGIT_modeling), a genome-scale metabolic model of an organism or community that the file does not name. It holds 288 reactions and 18 genes.

reaction | equation | compartment | EC | gene rule | PMID
CTP: 2-C-Methyl-D-erythritol 4-phosphate cytidylyltransferase | CTP + 2-C-methyl-D-erythritol4-phosphate ⇌ PPi + 4--cytidine5-diphospho-2-C-methyl-D-erythritol | cytosol | 2.7.7.60 | - | -
ATP:4-(Cytidine 5'-diphospho)-2-C-methyl-D-erythritol 2-phosphotransferase | ATP + 4--cytidine5-diphospho-2-C-methyl-D-erythritol → H+ + ADP + 2-phospho-4--cytidine5-diphospho-2-C-methyl-D-erythritol | cytosol | 2.7.1.148 | - | -
2-Phospho-4-(cytidine 5'-diphospho)-2-C-methyl-D-erythritol CMP-lyase (cyclizing) | 2-phospho-4--cytidine5-diphospho-2-C-methyl-D-erythritol → CMP + 2-C-methyl-D-erythritol2-4-cyclodiphosphate | cytosol | 4.6.1.12 | - | -
2C-methyl-D-erythritol 2,4 cyclodiphosphate dehydratase | H+ + NADH + 2-C-methyl-D-erythritol2-4-cyclodiphosphate → H2O + NAD + 1-Hydroxy-2-methyl-2-butenyl 4-diphosphate | cytosol | - | - | -
dimethyallyl diphosphate:NADP+ oxidoreductase | H+ + NADPH + 1-Hydroxy-2-methyl-2-butenyl 4-diphosphate → H2O + NADP + DMAPP | cytosol | 1.17.1.2 | - | -
Dimethylallyl-diphosphate:isopentenyl-diphosphate | Isopentenyldiphosphate + DMAPP ⇌ PPi + H+ + Geranyldiphosphate | cytosol | 2.5.1.1 | - | -
Geranyl-diphosphate:isopentenyl-diphosphate geranyltrans-transferase | Isopentenyldiphosphate + Geranyldiphosphate → PPi + H+ + Farnesyldiphosphate | cytosol | 2.5.1.10 | - | -
Farnesyl diphosphate:Isopentenyl diphosphate farnesyl cistransferase | Isopentenyldiphosphate + Farnesyldiphosphate → PPi + H+ + trans,trans,cis-Geranylgeranyl diphosphate | cytosol | 2.5.1.- | - | -
isopentenyl-diphosphate:NAD+ oxidoreductase | H+ + NADH + 1-Hydroxy-2-methyl-2-butenyl 4-diphosphate → H2O + NAD + Isopentenyldiphosphate | cytosol | 1.17.1.2 | - | -
CDP-diacylglycerol synthetase (n-C18:0) | CTP + 1,2-dioctadecanoyl-sn-glycerol 3-phosphate → PPi + H+ + CDP-1,2-dioctadecanoylglycerol | cytosol | 2.7.7.41 | - | -
Phosphatidylglycerol synthase (n-C18:0) | Glycerol-3-phosphate + CDP-1,2-dioctadecanoylglycerol → CMP + Phosphatidylglycerophosphate dioctadecanoyl | cytosol | 2.7.8.5 | - | -
phosphatidylglycerol phosphate phosphatase (n-C18:0) | H2O + Phosphatidylglycerophosphate dioctadecanoyl → Phosphate + H+ + Phosphatidylglycerol dioctadecanoyl | cytosol | 3.1.3.27 | - | -
stearoyl-cardiolipin synthase | 2 Phosphatidylglycerol dioctadecanoyl ⇌ Glycerol + Stearoylcardiolipin (B. subtilis) | cytosol | - | - | -
isoheptadecanoyl-cardiolipin synthase | 2 Diisoheptadecanoylphosphatidylglycerol ⇌ Glycerol + Isoheptadecanoylcardiolipin (B. subtilis) | cytosol | - | - | -
anteisoheptadecanoyl-cardiolipin synthase | 2 Dianteisoheptadecanoylphosphatidylglycerol ⇌ Glycerol + Anteisoheptadecanoylcardiolipin (B. subtilis) | cytosol | - | - | -
Phosphatidylserine syntase (n-C18:0) | L-Serine + CDP-1,2-dioctadecanoylglycerol → 2 H+ + CMP + phosphatidylserine dioctadecanoyl | cytosol | 2.7.8.8 | - | -
Phosphatidylserine decarboxylase (n-C18:0) | 2 H+ + phosphatidylserine dioctadecanoyl → CO2 + phosphatidylethanolamine dioctadecanoyl | cytosol | 4.1.1.65 | - | -
isoheptadecanoyl-phosphatidate cytidylyltransferase | CTP + 1,2-diisoheptadecanoyl-sn-glycerol 3-phosphate ⇌ PPi + H+ + CDP-1,2-diisoheptadecanoylglycerol | cytosol | 2.7.7.41 | - | -
isoheptadecanoyl-CDPdiacylglycerol-serine O-phosphatidyltransferase | L-Serine + CDP-1,2-diisoheptadecanoylglycerol → 2 H+ + CMP + Diisoheptadecanoylphosphatidylserine | cytosol | 2.7.8.8 | - | -
isoheptadecanoyl-phosphatidylserine decarboxylase | 2 H+ + Diisoheptadecanoylphosphatidylserine ⇌ CO2 + Diisoheptadecanoylphosphatidylethanolamine | cytosol | 4.1.1.65 | - | -
isoheptadecanoyl-CDPdiacylglycerol:sn-glycerol-3-phosphate 3-phosphatidyltransferase | Glycerol-3-phosphate + CDP-1,2-diisoheptadecanoylglycerol ⇌ CMP + Diisoheptadecanoylphosphatidylglycerophosphate | cytosol | 2.7.8.5 | - | -
isoheptadecanoyl-Phosphatidylglycerophosphate phosphohydrolase | H2O + Diisoheptadecanoylphosphatidylglycerophosphate → Phosphate + H+ + Diisoheptadecanoylphosphatidylglycerol | cytosol | 3.1.3.27 | - | -
anteisoheptadecanoyl-phosphatidate cytidylyltransferase | CTP + 1,2-dianteisoheptadecanoyl-sn-glycerol 3-phosphate ⇌ PPi + H+ + CDP-1,2-dianteisoheptadecanoylglycerol | cytosol | 2.7.7.41 | - | -
anteisoheptadecanoyl-CDPdiacylglycerol-serine O-phosphatidyltransferase | L-Serine + CDP-1,2-dianteisoheptadecanoylglycerol → 2 H+ + CMP + Dianteisoheptadecanoylphosphatidylserine | cytosol | 2.7.8.8 | - | -
anteisoheptadecanoyl-phosphatidylserine decarboxylase | 2 H+ + Dianteisoheptadecanoylphosphatidylserine ⇌ CO2 + Dianteisoheptadecanoylphosphatidylethanolamine | cytosol | 4.1.1.65 | - | -
anteisoheptadecanoyl-CDPdiacylglycerol:sn-glycerol-3-phosphate 3-phosphatidyltransferase | Glycerol-3-phosphate + CDP-1,2-dianteisoheptadecanoylglycerol ⇌ CMP + Dianteisoheptadecanoylphosphatidylglycerophosphate | cytosol | 2.7.8.5 | - | -
anteisoheptadecanoyl-Phosphatidylglycerophosphate phosphohydrolase | H2O + Dianteisoheptadecanoylphosphatidylglycerophosphate → Phosphate + H+ + Dianteisoheptadecanoylphosphatidylglycerol | cytosol | 3.1.3.27 | - | -
D-Glyceraldehyde-3-phosphate:NAD+ oxidoreductase(phosphorylating) | Phosphate + NAD + Glyceraldehyde3-phosphate ⇌ H+ + NADH + 1,3-Bisphospho-D-glycerate | cytosol | 1.2.1.12 | - | -
4-methyl-2-oxopentanoate:NAD+ oxidoreductase (CoA-mehtylpropanoylating) | CoA + NAD + 4MOP → NADH + CO2 + Isovaleryl-CoA | cytosol | 1.2.1.25 | - | -
b-ketoacyl synthetase (Iso-C17:0) | 17 H+ + 12 NADPH + 6 Malonyl-CoA + Isovaleryl-CoA → 5 H2O + 7 CoA + 12 NADP + 6 CO2 + fa11 | cytosol | - | - | -
sedoheptulose-7-phosphate:D-glyceraldehyde-3-phosphate glyceronetransferase | Glyceraldehyde3-phosphate + Sedoheptulose7-phosphate ⇌ D-fructose-6-phosphate + D-Erythrose4-phosphate | cytosol | 2.2.1.2 | - | -
D-Fructose 6-phosphate:D-glyceraldehyde-3-phosphate glycolaldehyde transferase | D-fructose-6-phosphate + Glyceraldehyde3-phosphate ⇌ D-Erythrose4-phosphate + D-Xylulose5-phosphate | cytosol | 2.2.1.1 | - | -
D-Ribulose-5-phosphate 3-epimerase | D-Ribulose5-phosphate ⇌ D-Xylulose5-phosphate | cytosol | 5.1.3.1 | - | -
Sedoheptulose-7-phosphate:D-glyceraldehyde-3-phosphate glycolaldehyde transferase | Glyceraldehyde3-phosphate + Sedoheptulose7-phosphate ⇌ alpha-D-Ribose 5-phosphate + D-Xylulose5-phosphate | cytosol | 2.2.1.1 | - | -
ATP:D-ribose-5-phosphate diphosphotransferase | ATP + alpha-D-Ribose 5-phosphate → H+ + AMP + PRPP | cytosol | 2.7.6.1 | - | -
Ribose-5-phosphate:ammonia ligase (ADP-forming) | ATP + NH3 + alpha-D-Ribose 5-phosphate → Phosphate + H+ + ADP + 5-Phosphoribosylamine | cytosol | 6.3.4.7 | - | -
5-Phospho-D-ribosylamine:glycine ligase (ADP-forming) | ATP + Glycine + 5-Phosphoribosylamine → Phosphate + H+ + ADP + GAR | cytosol | 6.3.4.13 | - | -
D-ribose-5-phosphate aldose-ketose-isomerase | alpha-D-Ribose 5-phosphate ⇌ D-Ribulose5-phosphate | cytosol | 5.3.1.6 | - | -
Pyridoxal 5-phosphate synthase | L-Glutamine + Glyceraldehyde3-phosphate + D-Ribulose5-phosphate → 3 H2O + Phosphate + H+ + L-Glutamate + Pyridoxal phosphate | cytosol | 4.3.3.6 | - | -
dUTP nucleotidohydrolase | H2O + dUTP → PPi + 2 H+ + dUMP | cytosol | 3.6.1.23, 3.6.1.9, 3.6.1.19 | - | -
(S)-4-Amino-5-oxopentanoate 4,5-aminomutase | 5-Aminolevulinate ⇌ L-Glutamate1-semialdehyde | cytosol | 5.4.3.8 | - | -
L-Aspartate-4-semialdehyde:NADP+ oxidoreductase (phosphorylating) | Phosphate + NADP + L-Aspartate4-semialdehyde ⇌ H+ + NADPH + 4-Phospho-L-aspartate | cytosol | 1.2.1.11 | - | -
(S)-3-methyl-2-oxopentanoate:NAD+ 2-oxidoreductase (CoA-methylbutanoylating) | CoA + NAD + 3MOP → NADH + CO2 + 2-Methylbutyryl-CoA | cytosol | 1.2.1.25 | - | -
b-ketoacyl synthetase (Anteiso-C17:0) | 17 H+ + 12 NADPH + 6 Malonyl-CoA + 2-Methylbutyryl-CoA → 5 H2O + 7 CoA + 12 NADP + 6 CO2 + fa12 | cytosol | - | - | -
1-Deoxy-D-xylulose-5-phosphate isomeroreductase | NADP + 2-C-methyl-D-erythritol4-phosphate ⇌ H+ + NADPH + 1-deoxy-D-xylulose5-phosphate | cytosol | 1.1.1.267 | - | -
phosphate-transporting ATPase | H2O [cytosol] + ATP [cytosol] + Phosphate [extracellular space] → 2 Phosphate [cytosol] + H+ [cytosol] + ADP [cytosol] | several | 7.3.2.1, 3.6.3.27 | - | -
ATP phosphohydrolase (polar-amino-acid-importing) | H2O [cytosol] + ATP [cytosol] + L-Lysine [extracellular space] → Phosphate [cytosol] + H+ [cytosol] + ADP [cytosol] + L-Lysine [cytosol] | several | 3.6.3.21 | - | -
L-Lysine:pyruvate aminotransferase | Pyruvate + L-Lysine ⇌ L-Alanine + 2-Aminoadipate 6-semialdehyde | cytosol | 2.6.1.71 | - | -
L-phenylalanine:pyruvate aminotransferase | Pyruvate + L-Phenylalanine ⇌ L-Alanine + Phenylpyruvate | cytosol | 2.6.1.58 | - | -
L-tyrosine:pyruvate aminotransferase | Pyruvate + L-Tyrosine ⇌ L-Alanine + p-hydroxyphenylpyruvate | cytosol | 2.6.1.58 | - | -
Aminotransferase | L-Tyrosine + 3MOP ⇌ L-Isoleucine + p-hydroxyphenylpyruvate | cytosol | - | - | -
Aminotransferase | L-Phenylalanine + 4MOP ⇌ L-Leucine + Phenylpyruvate | cytosol | - | - | -
L-Lysine:NAD+ 6-oxidoreductase (deaminating) | H2O + NAD + L-Lysine ⇌ H+ + NADH + NH3 + 2-Aminoadipate 6-semialdehyde | cytosol | 1.4.1.18 | - | -
sulfate-transporting ATPase | H2O [cytosol] + ATP [cytosol] + Sulfate [extracellular space] → Phosphate [cytosol] + H+ [cytosol] + ADP [cytosol] + Sulfate [cytosol] | several | 3.6.3.25 | - | -
ATP phosphohydrolase (polar-amino-acid-importing) | H2O [cytosol] + ATP [cytosol] + L-Arginine [extracellular space] → Phosphate [cytosol] + H+ [cytosol] + ADP [cytosol] + L-Arginine [cytosol] | several | 3.6.3.21, 3.A.1.3.- | - | -
L-arginine carboxy-lyase (agmatine-forming) | H+ + L-Arginine → CO2 + Agmatine | cytosol | 4.1.1.19 | - | -
Agmatine iminohydrolase | H2O + Agmatine → NH3 + N-Carbamoylputrescine | cytosol | 3.5.3.12 | - | -
ATP phosphohydrolase (polar-amino-acid-importing) | H2O [cytosol] + ATP [cytosol] + L-Glutamine [extracellular space] → Phosphate [cytosol] + H+ [cytosol] + ADP [cytosol] + L-Glutamine [cytosol] | several | 3.6.3.21, 7.4.2.1 | - | -
para-aminobenzoate synthetase component II | L-Glutamine + Chorismate → H+ + Pyruvate + L-Glutamate + ABEE | cytosol | - | - | -
L-Aspartate-4-semialdehyde hydro-lyase (adding pyruvate and cyclizing) | Pyruvate + L-Aspartate4-semialdehyde → H2O + H+ + (2S,4S)-4-Hydroxy-2,3,4,5-tetrahydrodipicolinate | cytosol | 4.2.1.52 | - | -
1-Deoxy-D-xylulose-5-phosphate pyruvate-lyase (carboxylating) | H+ + Pyruvate + Glyceraldehyde3-phosphate → CO2 + 1-deoxy-D-xylulose5-phosphate | cytosol | 2.2.1.7 | - | -
nonpolar-amino-acid-transporting ATPase | H2O [cytosol] + ATP [cytosol] + L-Leucine [extracellular space] → Phosphate [cytosol] + H+ [cytosol] + ADP [cytosol] + L-Leucine [cytosol] | several | 3.6.3.22 | - | -
ATP phosphohydrolase (polar-amino-acid-importing) | H2O [cytosol] + ATP [cytosol] + L-Histidine [extracellular space] → Phosphate [cytosol] + H+ [cytosol] + ADP [cytosol] + L-Histidine [cytosol] | several | 3.6.3.21 | - | -
nonpolar-amino-acid-transporting ATPase | H2O [cytosol] + ATP [cytosol] + L-Proline [extracellular space] → Phosphate [cytosol] + H+ [cytosol] + ADP [cytosol] + L-Proline [cytosol] | several | 3.6.3.22 | - | -
nonpolar-amino-acid-transporting ATPase | H2O [cytosol] + ATP [cytosol] + L-Valine [extracellular space] → Phosphate [cytosol] + H+ [cytosol] + ADP [cytosol] + L-Valine [cytosol] | several | 3.6.3.22 | - | -
ATP phosphohydrolase (polar-amino-acid-importing) | H2O [cytosol] + ATP [cytosol] + L-Threonine [extracellular space] → Phosphate [cytosol] + H+ [cytosol] + ADP [cytosol] + L-Threonine [cytosol] | several | 3.6.3.21 | - | -
L-threonine acetaldehyde-lyase (glycine-forming) | L-Threonine → Acetaldehyde + Glycine | cytosol | 4.1.2.5 | - | -
thiamine transport via ABC system | H2O [cytosol] + ATP [cytosol] + Thiamin [extracellular space] → Phosphate [cytosol] + H+ [cytosol] + ADP [cytosol] + Thiamin [cytosol] | several | 7.6.2.p | - | -
ATP:thiamine diphosphotransferase | ATP + Thiamin → H+ + AMP + TPP | cytosol | 2.7.6.2 | - | -
nonpolar-amino-acid-transporting ATPase | H2O [cytosol] + ATP [cytosol] + L-Isoleucine [extracellular space] → Phosphate [cytosol] + H+ [cytosol] + ADP [cytosol] + L-Isoleucine [cytosol] | several | 3.6.3.22 | - | -
nonpolar-amino-acid-transporting ATPase | H2O [cytosol] + ATP [cytosol] + L-Methionine [extracellular space] → Phosphate [cytosol] + H+ [cytosol] + ADP [cytosol] + L-Methionine [cytosol] | several | 3.6.3.22 | - | -
Riboflavin permease | Riboflavin [extracellular space] ⇌ Riboflavin [cytosol] | several | - | - | -
ATP:riboflavin 5'-phosphotransferase | ATP + Riboflavin → H+ + ADP + FMN | cytosol | 2.7.1.26 | - | -
ATP:FMN adenylyltransferase | ATP + FMN ⇌ PPi + FAD | cytosol | 2.7.7.2 | - | -
TYRt6 | H+ [extracellular space] + L-Tyrosine [extracellular space] ⇌ H+ [cytosol] + L-Tyrosine [cytosol] | several | 2.A.3.1.- | - | -
PHEt6 | H+ [extracellular space] + L-Phenylalanine [extracellular space] ⇌ H+ [cytosol] + L-Phenylalanine [cytosol] | several | 2.A.3.1.- | - | -
Pantothenate reversible transport via proton symport | H+ [extracellular space] + PAN [extracellular space] ⇌ H+ [cytosol] + PAN [cytosol] | several | - | - | -
ATP:pantothenate 4'-phosphotransferase | ATP + PAN → H+ + ADP + 4-phosphopantothenate | cytosol | 2.7.1.33 | - | -
(R)-4'-Phosphopantothenate:L-cysteine ligase | ATP + L-Cysteine + 4-phosphopantothenate → PPi + 2 H+ + AMP + (R)-4'-Phosphopantothenoyl-L-cysteine | cytosol | 6.3.2.5, 6.3.2.51 | - | -
N-[(R)-4'-Phosphopantothenoyl]-L-cysteine carboxy-lyase | H+ + (R)-4'-Phosphopantothenoyl-L-cysteine → CO2 + Phosphopantetheine | cytosol | 4.1.1.36 | - | -
ATP:pantetheine-4'-phosphate adenylyltransferase | ATP + Phosphopantetheine ⇌ PPi + Dephospho-CoA | cytosol | 2.7.7.3 | - | -
ATP:dephospho-CoA 3'-phosphotransferase | ATP + Dephospho-CoA → H+ + ADP + CoA | cytosol | 2.7.1.24 | - | -
chorismate transport in/out via proton symport | H+ [extracellular space] + Chorismate [extracellular space] ⇌ H+ [cytosol] + Chorismate [cytosol] | several | - | - | -
L-tryptophan transport in via proton symport | H+ [extracellular space] + L-Tryptophan [extracellular space] ⇌ H+ [cytosol] + L-Tryptophan [cytosol] | several | 2.A.3.1.- | - | -
L-glutamate-semialdehyde: NADP+ oxidoreductase(L-glutamyl-tRNA(Glu)-forming) | H+ + NADPH + L-Glutamyl-tRNA-Glu → NADP + tRNA-Glu + L-Glutamate1-semialdehyde | cytosol | 1.2.1.70 | - | -
Chloride/proton antiport | H+ [cytosol] + 2 Cl- [extracellular space] ⇌ H+ [extracellular space] + 2 Cl- [cytosol] | several | - | - | -
isoheptadecanoyl-glycerol-3-phosphate O-acyltransferase | Glycerol-3-phosphate + fa11coa → CoA + 1-isoheptadecanoyl-sn-glycerol 3-phosphate | cytosol | 2.3.1.15 | - | -
isoheptadecanoyl-1-acylglycerol-3-phosphate O-acyltransferase | fa11coa + 1-isoheptadecanoyl-sn-glycerol 3-phosphate → H+ + CoA + 1,2-diisoheptadecanoyl-sn-glycerol 3-phosphate | cytosol | 2.3.1.51 | - | -
isoheptadecanoyl-phosphatidic acid phosphatase | H2O + 1,2-diisoheptadecanoyl-sn-glycerol 3-phosphate → Phosphate + H+ + 1,2-Diisoheptadecanoyl-sn-glycerol | cytosol | 3.1.3.4 | - | -
isoheptadecanoyl-UDP-glucosyltransferase (monoglucosyl) | UDP-glucose + 1,2-Diisoheptadecanoyl-sn-glycerol ⇌ UDP + Monoglucosyl-1,2 diisoheptadecanoylglycerol | cytosol | - | - | -
isoheptadecanoyl-UDP-glucosyltransferase (diglucosyl) | UDP-glucose + Monoglucosyl-1,2 diisoheptadecanoylglycerol ⇌ UDP + Diglucosyl-1,2 diisoheptadecanoylglycerol | cytosol | - | - | -
anteisoheptadecanoyl-glycerol-3-phosphate O-acyltransferase | Glycerol-3-phosphate + fa12coa → CoA + 1-anteisoheptadecanoyl-sn-glycerol 3-phosphate | cytosol | 2.3.1.15 | - | -
anteisoheptadecanoyl-1-acylglycerol-3-phosphate O-acyltransferase | fa12coa + 1-anteisoheptadecanoyl-sn-glycerol 3-phosphate → H+ + CoA + 1,2-dianteisoheptadecanoyl-sn-glycerol 3-phosphate | cytosol | 2.3.1.51 | - | -
anteisoheptadecanoyl-phosphatidic acid phosphatase | H2O + 1,2-dianteisoheptadecanoyl-sn-glycerol 3-phosphate → Phosphate + H+ + 1,2-Dianteisoheptadecanoyl-sn-glycerol | cytosol | 3.1.3.4 | - | -
anteisoheptadecanoyl-UDP-glucosyltransferase (monoglucosyl) | UDP-glucose + 1,2-Dianteisoheptadecanoyl-sn-glycerol ⇌ UDP + Monoglucosyl-1,2 dianteisoheptadecanoylglycerol | cytosol | - | - | -
anteisoheptadecanoyl-UDP-glucosyltransferase (diglucosyl) | UDP-glucose + Monoglucosyl-1,2 dianteisoheptadecanoylglycerol ⇌ UDP + Diglucosyl-1,2 dianteisoheptadecanoylglycerol | cytosol | - | - | -
diaminopimelate dehydrogenase | 2 H+ + NH3 + NADPH + tetrahydrodipicolinate ⇌ NADP + meso-2,6-Diaminopimelate | cytosol | - | - | -
ATP phosphohydrolase (polar-amino-acid-importing) | H2O [cytosol] + ATP [cytosol] + L-Serine [extracellular space] → Phosphate [cytosol] + H+ [cytosol] + ADP [cytosol] + L-Serine [cytosol] | several | 3.6.3.21 | - | -
acetyl-CoA:L-serine O-acetyltransferase | Acetyl-CoA + L-Serine → CoA + O-Acetyl-L-serine | cytosol | 2.3.1.30 | - | -
O3-acetyl-L-serine:hydrogen-sulfide 2-amino-2-carboxyethyltransferase | H2S + O-Acetyl-L-serine → Acetate + L-Cysteine | cytosol | 2.5.1.47 | - | -
L-cysteine export via ABC system (cytoplasm to periplasm) | H2O [cytosol] + ATP [cytosol] + L-Cysteine [cytosol] → Phosphate [cytosol] + H+ [cytosol] + ADP [cytosol] + L-Cysteine [extracellular space] | several | - | - | -
ATP phosphohydrolase (polar-amino-acid-importing) | H2O [cytosol] + ATP [cytosol] + L-Cysteine [extracellular space] → Phosphate [cytosol] + H+ [cytosol] + ADP [cytosol] + L-Cysteine [cytosol] | several | 3.6.3.21 | - | -
Fatty acid biosynthesis (n-C18:0) | 23 H+ + 16 NADPH + Acetoacetyl-ACP + 7 Malonyl-acyl-carrierprotein- → 8 H2O + 16 NADP + 7 CO2 + 7 ACP + Octadecanoyl-ACP | cytosol | - | - | -
1-octadecanoyl-sn-glycerol 3-phosphate O-acyltransferase (n-C18:0) | H+ + Octadecanoyl-ACP + 1-octadecanoyl-sn-glycerol 3-phosphate → ACP + 1,2-dioctadecanoyl-sn-glycerol 3-phosphate | cytosol | 2.3.1.51 | - | -
Phosphatidate phosphatase (n-C18:0) | H2O + 1,2-dioctadecanoyl-sn-glycerol 3-phosphate → Phosphate + H+ + 1,2-Diacyl-sn-glycerol dioctadecanoyl | cytosol | 3.1.3.4 | - | -
stearoyl-UDP-glucosyltransferase (monoglucosyl) | UDP-glucose + 1,2-Diacyl-sn-glycerol dioctadecanoyl ⇌ UDP + Monoglucosyl-1,2 distearoylglycerol | cytosol | - | - | -
stearoyl-UDP-glucosyltransferase (diglucosyl) | UDP-glucose + Monoglucosyl-1,2 distearoylglycerol ⇌ UDP + Diglucosyl-1,2 distearoylglycerol | cytosol | - | - | -
glycerol-3-phosphate acyltransferase (C18:0) | Glycerol-3-phosphate + Octadecanoyl-ACP → ACP + 1-octadecanoyl-sn-glycerol 3-phosphate | cytosol | 2.3.1.15 | - | -
carboxyspermidine:NADP+ oxidoreductase | H+ + NADPH + Putrescine + L-Aspartate4-semialdehyde ⇌ H2O + NADP + (2S)-2-amino-5-[(3-aminopropyl)amino]pentanoate | cytosol | 1.5.1.-, 1.5.1.43 | - | -
carboxyspermidine carboxy-lyase (spermidine-forming) | H+ + (2S)-2-amino-5-[(3-aminopropyl)amino]pentanoate → CO2 + Spermidine | cytosol | 4.1.1.-, 4.1.1.96 | - | -
NADH-Ubiquinone Oxidoreductase (Na+ translocating) | H+ [cytosol] + NADH [cytosol] + 2 Na+ [cytosol] + Ubiquinone-8 [cytosol] → NAD [cytosol] + 2 Na+ [extracellular space] + Ubiquinol-8 [cytosol] | several | - | - | -
Inosine 5'-triphosphate pyrophosphohydrolase | H2O + ITP → PPi + 2 H+ + IMP | cytosol | 3.6.1.23, 3.6.1.9, 3.6.1.19 | - | -
IMP:NAD+ oxidoreductase | H2O + NAD + IMP ⇌ H+ + NADH + XMP | cytosol | 1.1.1.205 | - | -
Xanthosine-5'-phosphate:ammonia ligase (AMP-forming) | ATP + NH3 + XMP → PPi + 3 H+ + AMP + GMP | cytosol | 6.3.4.1, 6.3.5.2 | - | -
IMP:L-aspartate ligase (GDP-forming) | GTP + L-Aspartate + IMP → Phosphate + 2 H+ + GDP + Adenylosuccinate | cytosol | 6.3.4.4 | - | -
hydrogen:NADP+ oxidoreductase | NADP + H2 ⇌ H+ + NADPH | cytosol | 1.12.1.3 | - | -
dCMP deaminase (CMP) | H2O + H+ + CMP → UMP + NH3 | cytosol | 3.5.4.12 | - | -
L-alanine transport via ABC system (periplasm) | H2O [cytosol] + ATP [cytosol] + L-Alanine [extracellular space] → Phosphate [cytosol] + H+ [cytosol] + ADP [cytosol] + L-Alanine [cytosol] | several | 3.6.3.22 | - | -
ATP phosphohydrolase (polar-amino-acid-importing) | H2O [cytosol] + ATP [cytosol] + L-Aspartate [extracellular space] → Phosphate [cytosol] + H+ [cytosol] + ADP [cytosol] + L-Aspartate [cytosol] | several | 3.6.3.21 | - | -
L-aspartate:NAD+ oxidoreductase (deaminating) | H2O + NAD + L-Aspartate ⇌ H+ + NADH + NH3 + Oxaloacetate | cytosol | 1.4.1.21 | - | -
ATP:oxaloacetate carboxy-lyase (transphosphorylating;phosphoenolpyruvate-forming) | ATP + Oxaloacetate ⇌ ADP + Phosphoenolpyruvate + CO2 | cytosol | 4.1.1.49 | - | -
D-glucose transport via PEP:Pyr PTS | Phosphoenolpyruvate [cytosol] + D-Glucose [extracellular space] → Pyruvate [cytosol] + D-glucose-6-phosphate [cytosol] | several | - | MGYG000317366_3_78927_80852 | -
D-fructose transport via PEP:Pyr PTS | Phosphoenolpyruvate [cytosol] + D-Fructose [extracellular space] → Pyruvate [cytosol] + D-fructose-1-phosphate [cytosol] | several | - | MGYG000317366_3_77422_78852 or MGYG000317366_3_78936_80867 | -
D-glucosamine transport via PEP:Pyr PTS | Phosphoenolpyruvate [cytosol] + GLUM [extracellular space] → Pyruvate [cytosol] + D-Glucosamine phosphate [cytosol] | several | - | MGYG000317366_3_78927_80852 | -
maltose transport via PEP:Pyr PTS | Phosphoenolpyruvate [cytosol] + Maltose [extracellular space] → Pyruvate [cytosol] + maltose-6-phosphate [cytosol] | several | - | MGYG000317366_3_78927_80852 | -
mannitol transport via PEP:Pyr PTS | Phosphoenolpyruvate [cytosol] + D-Mannitol [extracellular space] → Pyruvate [cytosol] + D-mannitol-1-phosphate [cytosol] | several | - | MGYG000317366_3_78936_80867 | -
D-Mannitol-1-phosphate:NAD+ 5-oxidoreductase | NAD + D-mannitol-1-phosphate ⇌ H+ + NADH + 6-O-phosphonato-beta-D-fructofuranose | cytosol | 1.1.1.140 | - | -
Fructose transport via PEP:Pyr PTS (f6p generating) (periplasm) | Phosphoenolpyruvate [cytosol] + D-Fructose [extracellular space] → Pyruvate [cytosol] + D-fructose-6-phosphate [cytosol] | several | - | MGYG000317366_3_77422_78852 or MGYG000317366_3_78936_80867 | -
UDP-4-deoxy-4-formamido-L-arabinose:undecaprenyl-phosphate 4-deoxy-4-formamido-L-arabinosyltransferase | H+ + Undecaprenylphosphate + UDP-L-Ara4FN ⇌ UDP + Undecaprenyl phosphate alpha-L-Ara4FN | cytosol | 2.4.2.53, 2.7.8.30 | - | -
CoA transporter | CoA [extracellular space] ⇌ CoA [cytosol] | several | - | - | -
zinc transport via ABC system | H2O [cytosol] + ATP [cytosol] + Zn2+ [extracellular space] → Phosphate [cytosol] + H+ [cytosol] + ADP [cytosol] + Zn2+ [cytosol] | several | 3.A.1.15.-, 7.2.2.s | MGYG000317366_30_12102_13946 or MGYG000317366_42_6308_8092 or MGYG000317366_7_43191_45407 | -
Zn2+-exporting ATPase | H2O [cytosol] + ATP [cytosol] + Zn2+ [cytosol] → Phosphate [cytosol] + H+ [cytosol] + ADP [cytosol] + Zn2+ [extracellular space] | several | 3.6.3.5, 7.2.2.j | MGYG000317366_30_12102_13946 or MGYG000317366_42_6308_8092 or MGYG000317366_7_43191_45407 | -
Cobalt-ABC transport | H2O [cytosol] + ATP [cytosol] + Co2+ [extracellular space] → Phosphate [cytosol] + H+ [cytosol] + ADP [cytosol] + Co2+ [cytosol] | several | - | MGYG000317366_30_12102_13946 or MGYG000317366_7_43191_45407 or MGYG000317366_8_41530_39773 | -
Cobalt (Co+2) ABC transporter (periplasm) | H2O [cytosol] + ATP [cytosol] + Co2+ [cytosol] → Phosphate [cytosol] + H+ [cytosol] + ADP [cytosol] + Co2+ [extracellular space] | several | - | MGYG000317366_30_12102_13946 or MGYG000317366_7_43191_45407 or MGYG000317366_8_41530_39773 | -
cobalt (Co+2) transport out via proton antiport (periplasm) | Co2+ [cytosol] + 2 H+ [extracellular space] ⇌ 2 H+ [cytosol] + Co2+ [extracellular space] | several | - | - | -
nickel transport via ABC system | H2O [cytosol] + ATP [cytosol] + Ni2+ [extracellular space] → Phosphate [cytosol] + H+ [cytosol] + ADP [cytosol] + Ni2+ [cytosol] | several | 3.6.3.24, 7.2.2.i | MGYG000317366_30_12102_13946 or MGYG000317366_4_29177_26643 or MGYG000317366_7_43191_45407 or MGYG000317366_8_41530_39773 | -
Nickle (Ni+2) ABC transporter (periplasm) | H2O [cytosol] + ATP [cytosol] + Ni2+ [cytosol] → Phosphate [cytosol] + H+ [cytosol] + ADP [cytosol] + Ni2+ [extracellular space] | several | - | MGYG000317366_30_12102_13946 or MGYG000317366_4_29177_26643 or MGYG000317366_7_43191_45407 or MGYG000317366_8_41530_39773 | -
calcium efflux  via ABC system | H2O [cytosol] + ATP [cytosol] + Ca2+ [cytosol] → Phosphate [cytosol] + H+ [cytosol] + ADP [cytosol] + Ca2+ [extracellular space] | several | 3.6.3.-, 3.6.3.8, 7.2.2.h | MGYG000317366_1_86209_83417 or MGYG000317366_20_26390_23640 or MGYG000317366_30_12102_13946 | -
calcium transport via ABC system | H2O [cytosol] + ATP [cytosol] + Ca2+ [extracellular space] → Phosphate [cytosol] + H+ [cytosol] + ADP [cytosol] + Ca2+ [cytosol] | several | 3.6.3.- | MGYG000317366_1_86209_83417 or MGYG000317366_20_26390_23640 or MGYG000317366_30_12102_13946 | -
calcium transport in/out via proton antiporter | 2 H+ [extracellular space] + Ca2+ [cytosol] ⇌ 2 H+ [cytosol] + Ca2+ [extracellular space] | several | 2.A.19.-.- | - | -
Cadmium-translocating P-type ATPase | H2O [cytosol] + ATP [cytosol] + Cd2+ [cytosol] → Phosphate [cytosol] + H+ [cytosol] + ADP [cytosol] + Cd2+ [extracellular space] | several | 3.6.3.3, 3.6.3.46, 3.A.3.-.- | MGYG000317366_20_26393_23721 or MGYG000317366_30_12102_13946 or MGYG000317366_7_43191_45407 | -
cadmium transport in via ABC system | H2O [cytosol] + ATP [cytosol] + Cd2+ [extracellular space] → Phosphate [cytosol] + H+ [cytosol] + ADP [cytosol] + Cd2+ [cytosol] | several | - | MGYG000317366_20_26393_23721 or MGYG000317366_30_12102_13946 or MGYG000317366_7_43191_45407 | -
Copper-transporting ATPase | H2O [cytosol] + ATP [cytosol] + Cu2+ [cytosol] → Phosphate [cytosol] + H+ [cytosol] + ADP [cytosol] + Cu2+ [extracellular space] | several | 3.6.3.-, 3.6.3.4, 3.A.3.-.- | MGYG000317366_30_12102_13946 or MGYG000317366_7_43197_45413 | -
Copper transport via ABC system | H2O [cytosol] + ATP [cytosol] + Cu2+ [extracellular space] → Phosphate [cytosol] + H+ [cytosol] + ADP [cytosol] + Cu2+ [cytosol] | several | - | MGYG000317366_30_12102_13946 or MGYG000317366_7_43197_45413 | -